One subsystem of blankName (saracardoso/Metabolic_Models), a genome-scale metabolic model of Homo sapiens: 8 reactions and 7 genes.

1. MAR03861, EC 2.6.1.1
   3-sulfinoalanine + AKG + H+ → 3-sulfinylpyruvic acid + glutamate  (cytosol)
   Genes: GOT1 Closed in the default model.

2. MAR03851
   3-sulfinylpyruvic acid + H2O → H+ + pyruvate + sulfite  (cytosol) Closed in the default model.

3. MAR03866
   3-sulfinylpyruvic acid + H2O → H+ + pyruvate + sulfite  (mitochondria)

4. MAR03915, EC 2.1.1.8
   SAM + THF → 5-methyl-THF + SAH  (cytosol)
   Genes: HNMT

5. MAR04084, EC 3.1.3.7
   H2O + PAP → AMP + Pi  (cytosol)
   Genes: BPNT2 or BPNT1
   Evidence: PMID 10224133

6. MAR04187, EC 3.1.3.7
   H2O + PAPS → adenylyl sulfate + Pi  (cytosol)
   Genes: BPNT2 or BPNT1
   Evidence: PMID 10224133

7. MAR04701, EC 1.5.8.4
   dimethylglycine + H+ + SAH → SAM + sarcosine  (cytosol)
   Genes: SARDH or DMGDH Closed in the default model.

8. MAR04840, EC 1.1.1.50
   H2O + H2S2O3 → 2 H+ + H2S + sulfate  (cytosol)
   Genes: AKR1C4 Closed in the default model.

Genes: GOT1, HNMT, BPNT2, BPNT1, SARDH, DMGDH, AKR1C4

Subsystem: Sulfur metabolism